One subsystem of Model Exported from COBRA Toolbox (emilpaulitz/PCM), a genome-scale metabolic model of an organism or community that the file does not name: 32 reactions and 25 genes.

1. 1-(5'-phosphoribosyl)-5-amino-4-(N-succinocarboxamide)-imidazole AMP-lyase, EC 4.3.2.2
   (2S)-2-[5-amino-1-(5-O-phosphonato-beta-D-ribosyl)imidazole-4-carboxamido]succinate -> Fumarate + 5-amino-1-(5-phospho-D-ribosyl)imidazole-4-carboxamide  (chloroplast)
   Genes: ATSah_0_1G41330 or ATSah_0_4G26580

2. formate:N1-(5-phospho-beta-D-ribosyl)glycinamide ligase (ADP-forming), EC 6.3.1.21
   Adenosine 5-triphosphate + Formate + 5-phosphoribosylglycineamide -> Adenosine 5-diphosphate + Orthophosphate + H+, proton + 5-phosphoribosyl-formylglycinamide  (chloroplast)
   Note: Evidence and GPR from Uniprot or BRENDA

3. ATP:AMP phosphotransferase, EC 2.7.4.3
   Adenosine 5-triphosphate + Adenosine 5-monophosphate <-> 2 Adenosine 5-diphosphate  (chloroplast)
   Genes: ATSah_0_5G35310

4. ATP:IDP phosphotransferase, EC 2.7.4.6
   Adenosine 5-triphosphate + H+, proton + IDP <-> Adenosine 5-diphosphate + ITP  (chloroplast)
   Genes: ATSah_0_5G61460

5. ATP:GMP phosphotransferase, EC 2.7.4.8
   Adenosine 5-triphosphate + GMP <-> Adenosine 5-diphosphate + Guanosine diphosphate + 2 H+, proton  (chloroplast)
   Genes: At3g06200
   Note: Imported from aragem model, gpr from Uniprot

6. 2'-deoxyadenosine 5'-diphosphate:oxidized-thioredoxin 2'-oxidoreductase, EC 1.17.4.1
   Adenosine 5-diphosphate + Thioredoxin -> H2O, water + dADP + Thioredoxin disulfide  (chloroplast)
   Note: Evidence and GPR from Uniprot or BRENDA

7. 5-phosphoribosylamine:diphosphate phospho-alpha-D-ribosyltransferase (glutamate-amidating), EC 2.4.2.14
   Diphosphate, Pyrophosphate + Glutamate + 5-phospho-beta-D-ribosylaminium <-> H2O, water + Glutamine + 5-Phosphoribosyl 1-pyrophosphate  (chloroplast)
   Genes: ATSah_0_2G18120 or ATSah_0_4G43070 or ATSah_0_4G46980

8. IMP 1,2-hydrolase (decyclizing), EC 3.5.4.10
   H2O, water + Inosine 5-Monophosphate <-> 5-Formamidoimidazole-4-carboxamide ribotide  (chloroplast)
   Genes: ATSah_0_2G35280

9. ATP pyrophosphohydrolase, EC 3.1.4.1, 3.6.1.8, 3.6.1.9
   H2O, water + Adenosine 5-triphosphate -> Diphosphate, Pyrophosphate + Adenosine 5-monophosphate + H+, proton  (chloroplast)

10. AMP:diphosphate phospho-D-ribosyltransferase, EC 2.4.2.7
   Diphosphate, Pyrophosphate + Adenosine 5-monophosphate <-> 5-Phosphoribosyl 1-pyrophosphate + Adenine  (chloroplast)
   Genes: At1g27450

11. adenosine 5'-monophosphate phosphohydrolase, EC 3.1.3.5
   H2O, water + Adenosine 5-monophosphate -> Orthophosphate + Adenosine  (chloroplast)
   Note: Evidence and GPR from Uniprot or BRENDA

12. ATP:adenosine 5'-phosphotransferase, EC 2.7.1.20
   Adenosine 5-triphosphate + Adenosine -> Adenosine 5-diphosphate + Adenosine 5-monophosphate + H+, proton  (chloroplast)
   Note: Evidence and GPR from Uniprot or BRENDA

13. AMP aminohydrolase, EC 3.5.4.17, 3.5.4.6
   H2O, water + Adenosine 5-monophosphate + H+, proton -> Ammonia + Inosine 5-Monophosphate  (chloroplast)
   Note: Evidence and GPR from Uniprot or BRENDA

14. IMP_L-Aspartate ligase, EC 6.3.4.4
   Guanosine triphosphate + Aspartate + Inosine 5-Monophosphate -> Orthophosphate + Guanosine diphosphate + 2 H+, proton + adenylo-succinate  (chloroplast)
   Genes: ATSah_0_3G52660

15. 1-(5-phospho-D-ribosyl)-5-amino-4-imidazolecarboxylate carboxy-lyase, EC 4.1.1.21
   H+, proton + 5-amino-1-(5-phosphonato-D-ribosyl)imidazolium-4-carboxylate <-> CO2, carbon dioxide + 5-Aminoimidazole ribonucleotide  (chloroplast)
   Genes: ATSah_0_2G37860

16. ATP:adenylylsulfate 3'-phosphotransferase, EC 2.7.1.25
   Adenosine 5-triphosphate + 3 H+, proton + Adenosine 5-phosphosulfate -> Adenosine 5-diphosphate + 3'-Phosphoadenylyl sulfate  (chloroplast)
   Genes: At2g14750 or At4g39940 or At5g67520
   Note: Imported from aragem model, gpr from Uniprot

17. ATP:dGDP phosphotransferase, EC 2.7.4.6
   Adenosine 5-triphosphate + H+, proton + dGDP -> Adenosine 5-diphosphate + dGTP  (chloroplast)
   Genes: At4g11010 or At4g23900 or At5g63310

18. D-Ribose 1,5-phosphomutase, EC 5.4.2.2
   alpha-D-Ribose 1-phosphate <-> 2 H+, proton + D-Ribose 5-phosphate  (chloroplast)
   Genes: At5g51820

19. 2'-deoxyguanosine 5'-diphosphate:oxidized-thioredoxin 2'-oxidoreductase, EC 1.17.4.1
   Guanosine diphosphate + 3 H+, proton + Thioredoxin -> H2O, water + dGDP + Thioredoxin disulfide  (chloroplast)
   Note: Evidence and GPR from Uniprot or BRENDA

20. GTP phosphohydrolase, EC 3.6.1.5, 3.6.5.1, 3.6.5.2, 3.6.5.3
   H2O, water + Guanosine triphosphate -> Orthophosphate + Guanosine diphosphate + H+, proton  (chloroplast)
   Note: Imported from aragem model, gpr from Uniprot

21. guanosine-3',5'-bis(diphosphate) 3'-diphosphohydrolase, EC 3.1.7.2
   H2O, water + Guanosine 3',5'-bis(diphosphate) <-> Diphosphate, Pyrophosphate + Guanosine diphosphate + H+, proton  (chloroplast)
   Note: Evidence and GPR from Uniprot or BRENDA

22. IMP:NAD+ oxidoreductase, EC 1.1.1.205
   H2O, water + NAD+ + H+, proton + Inosine 5-Monophosphate <-> NADH + Xanthosine 5'-phosphate  (chloroplast)
   Note: Evidence and GPR from Uniprot or BRENDA

23. xanthosine-5'-phosphate:L-glutamine amido-ligase (AMP-forming), EC 6.3.5.2
   H2O, water + Adenosine 5-triphosphate + Glutamine + Xanthosine 5'-phosphate -> Diphosphate, Pyrophosphate + Adenosine 5-monophosphate + Glutamate + 2 H+, proton + GMP  (chloroplast)
   Note: Evidence and GPR from Uniprot or BRENDA

24. ATP:guanosine 5'-phosphotransferase, EC 2.7.1.73
   Adenosine 5-triphosphate + H+, proton + Guanosine -> Adenosine 5-diphosphate + GMP  (chloroplast)
   Note: Evidence and GPR from Uniprot or BRENDA

25. guanosine 5'-monophosphate phosphohydrolase, EC 3.1.3.5
   H2O, water + GMP -> Orthophosphate + 2 H+, proton + Guanosine  (chloroplast)
   Note: Evidence and GPR from Uniprot or BRENDA

26. xanthosine-5'-phosphate:ammonia ligase (AMP-forming), EC 6.3.5.2
   Adenosine 5-triphosphate + Ammonia + Xanthosine 5'-phosphate -> Diphosphate, Pyrophosphate + Adenosine 5-monophosphate + 2 H+, proton + GMP  (chloroplast)
   Note: Evidence and GPR from Uniprot or BRENDA

27. ATP:GDP phosphotransferase, EC 2.7.4.6
   Adenosine 5-triphosphate + Guanosine diphosphate -> Adenosine 5-diphosphate + Guanosine triphosphate  (chloroplast)
   Genes: ATSah_0_5G61460

28. ATP:GTP 3'-diphosphotransferase, EC 2.7.6.5
   Adenosine 5-triphosphate + Guanosine triphosphate -> Adenosine 5-monophosphate + Guanosine 3'-diphosphate 5'-triphosphate  (chloroplast)
   Genes: At1g54130 or At3g14050 or At3g17470 or At4g02260
   Note: Imported from aragem model, gpr from Uniprot

29. ADP-ribose ribophosphohydrolase, EC 3.6.1.13, 3.6.1.21, 3.6.1.53
   H2O, water + ADP-ribose -> Adenosine 5-monophosphate + 4 H+, proton + D-Ribose 5-phosphate  (chloroplast)
   Genes: At2g42070 or At4g11980
   Note: Imported from aragem model, gpr from Uniprot

30. rxn01375, EC 3.6.1.21
   H2O, water + ADP-ribose -> Adenosine 5-monophosphate + 2 H+, proton + alpha-D-Ribose 1-phosphate  (chloroplast)
   Genes: At4g11980
   Note: Imported from aragem model, gpr from Uniprot

31. N6-(1,2-dicarboxyethyl)AMP AMP-lyase (fumarate-forming), EC 4.3.2.2
   adenylo-succinate -> Adenosine 5-monophosphate + Fumarate  (chloroplast)
   Genes: ATSah_0_1G41330 or ATSah_0_4G26580

32. ATP:dADP phosphotransferase, EC 2.7.4.6
   Adenosine 5-triphosphate + dADP -> Adenosine 5-diphosphate + dATP  (chloroplast)
   Genes: ATSah_0_5G61460

Subsystem: Purine metabolism